One subsystem of KBase model GCF_000021645.1, a genome-scale metabolic model of Dictyoglomus turgidum DSM 6724: 35 reactions and 26 genes.
The model file names no subsystems; reactions are grouped by the subsystem or pathway that their identifiers have in BiGG, VMH, KEGG or MetaCyc, so a group may be only a fragment of its pathway.

reaction | equation | compartment | EC | gene rule | PMID
2'-Deoxycytidine 5'-monophosphate phosphohydrolase | H2O + dCMP → Phosphate + Deoxycytidine | cytosol | 3.1.3.-, 3.1.3.5 | Dtur_1794 | -
Deoxycytidine aminohydrolase | H2O + H+ + Deoxycytidine → NH3 + Deoxyuridine | cytosol | 3.5.4.14, 3.5.4.5 | Dtur_1324 | -
ATP:deoxyuridine 5'-phosphotransferase | ATP + Deoxyuridine ⇌ ADP + H+ + dUMP | cytosol | 2.7.1.21 | Dtur_0803 | -
2'-Deoxyuridine 5'-monophosphate phosphohydrolase | H2O + dUMP → Phosphate + Deoxyuridine | cytosol | 3.1.3.5 | Dtur_1794 or Dtur_1108 | -
deoxyuridine:orthophosphate 2-deoxy-D-ribosyltransferase | Phosphate + Deoxyuridine ⇌ Uracil + deoxyribose-1-phosphate | cytosol | 2.4.2.1, 2.4.2.23, 2.4.2.3 | Dtur_1471 | -
uracil hydro-lyase (adding D-ribose 5-phosphate;pseudouridine-5'-phosphate-forming) | Uracil + ribose-5-phosphate → H2O + Pseudouridine 5'-phosphate | cytosol | 3.2.-.-, 4.2.1.70 | (Dtur_1212 and Dtur_1013) or (Dtur_0096 and Dtur_1466 and Dtur_0345 and Dtur_1813) | -
UMP:diphosphate phospho-alpha-D-ribosyltransferase | Uracil + PRPP → PPi + H+ + UMP | cytosol | 2.4.2.9 | Dtur_0811 and Dtur_1576 | -
Uridine 5'-monophosphate phosphohydrolase | H2O + UMP → Phosphate + Uridine | cytosol | 3.1.3.5 | Dtur_1794 | -
Uridine:phosphate alpha-D-ribosyltransferase | Phosphate + Uridine ⇌ Uracil + Ribose 1-phosphate | cytosol | 2.4.2.2, 2.4.2.3 | Dtur_1471 | -
Cytidine:orthophosphate alpha-D-ribosyltransferase | Phosphate + Cytidine ⇌ Cytosine + Ribose 1-phosphate | cytosol | 2.4.2.2 | Dtur_1471 | -
GTP:uridine 5'-phosphotransferase | GTP + Uridine ⇌ GDP + H+ + UMP | cytosol | 2.7.1.48 | Dtur_0031 | -
ATP:uridine 5'-phosphotransferase | ATP + Uridine ⇌ ADP + H+ + UMP | cytosol | 2.7.1.48 | Dtur_0031 | -
ITP:uridine 5'-phosphotransferase | ITP + Uridine ⇌ H+ + IDP + UMP | cytosol | 2.7.1.48 | Dtur_0031 | -
5,10-Methylenetetrahydrofolate:dUMP C-methyltransferase | 5-10-Methylenetetrahydrofolate + dUMP → dTMP + Dihydrofolate | cytosol | 2.1.1.45 | - | -
Thymidylate 5'-phosphohydrolase | H2O + dTMP → Phosphate + Thymidine | cytosol | 3.1.3.35, 3.1.3.5 | Dtur_1794 | -
ATP:thymidine 5'-phosphotransferase | ATP + Thymidine ⇌ ADP + H+ + dTMP | cytosol | 2.7.1.21 | Dtur_0803 | -
ATP:dTMP phosphotransferase | ATP + H+ + dTMP ⇌ ADP + dTDP | cytosol | 2.7.4.12, 2.7.4.13, 2.7.4.9 | Dtur_0787 | -
Orotidine-5'-phosphate:diphosphate phospho-alpha-D-ribosyl-transferase | PRPP + Orotate → PPi + H+ + Orotidylic acid | cytosol | 2.4.2.10 | Dtur_0923 | -
orotidine-5'-phosphate carboxy-lyase (UMP-forming) | H+ + Orotidylic acid → CO2 + UMP | cytosol | 4.1.1.23 | Dtur_1571 | -
(S)-Dihydroorotate amidohydrolase | H2O + S-Dihydroorotate ⇌ H+ + N-Carbamoyl-L-aspartate | cytosol | 3.5.2.3 | Dtur_1574 | -
Cytidine-5'-monophosphate phosphohydrolase | H2O + CMP → Phosphate + Cytidine | cytosol | 3.1.3.5, 3.1.3.91 | Dtur_1794 | -
GTP:cytidine 5'-phosphotransferase | GTP + Cytidine ⇌ GDP + CMP + H+ | cytosol | 2.7.1.-, 2.7.1.48 | Dtur_0031 | -
ATP:cytidine 5'-phosphotransferase | ATP + Cytidine ⇌ ADP + CMP + H+ | cytosol | 2.7.1.-, 2.7.1.213, 2.7.1.48 | Dtur_0031 | -
UTP:cytidine 5'-phosphotransferase | UTP + Cytidine ⇌ UDP + CMP + H+ | cytosol | 2.7.1.48 | Dtur_0031 | -
Cytidine aminohydrolase | H2O + H+ + Cytidine → NH3 + Uridine | cytosol | 3.5.4.5 | Dtur_1324 | -
hydrogen-carbonate:L-glutamine amido-ligase (ADP-forming, carbamate-phosphorylating) | H2O + 2 ATP + L-Glutamine + H2CO3 → 2 ADP + Phosphate + L-Glutamate + 2 H+ + Carbamoylphosphate | cytosol | 6.3.5.5 | Dtur_1782 and Dtur_1783 | -
Carbamoyl-phosphate:L-aspartate carbamoyltransferase | L-Aspartate + Carbamoylphosphate → Phosphate + H+ + N-Carbamoyl-L-aspartate | cytosol | 2.1.3.2 | Dtur_1575 | -
2'-Deoxyuridine 5'-triphosphate:oxydized-thioredoxin 2'-oxidoreductase | CTP + trdrd → H2O + dCTP + trdox | cytosol | 1.17.4.2 | Dtur_1698 | -
dCTP aminohydrolase | H2O + H+ + dCTP → NH3 + dUTP | cytosol | 3.5.4.13 | Dtur_0052 | -
dUTP nucleotidohydrolase | H2O + dUTP → PPi + 2 H+ + dUMP | cytosol | 3.6.1.19, 3.6.1.23 | Dtur_0831 | -
NADPH:oxidized-thioredoxin oxidoreductase | NADPH + H+ + trdox ⇌ NADP + trdrd | cytosol | 1.6.4.5, 1.8.1.9 | Dtur_0760 | -
2'-Deoxyuridine 5'-triphosphate:oxydized-thioredoxin 2'-oxidoreductase | UTP + trdrd → H2O + dUTP + trdox | cytosol | 1.17.4.2 | Dtur_1698 | -
UTP:L-glutamine amido-ligase (ADP-forming) | H2O + ATP + L-Glutamine + UTP → ADP + Phosphate + L-Glutamate + CTP + 2 H+ | cytosol | 6.3.4.2 | Dtur_1325 | -
UTP:ammonia ligase(ADP-forming) | ATP + NH3 + UTP ⇌ ADP + Phosphate + CTP + 2 H+ | cytosol | 6.3.4.2 | Dtur_1325 | -
CTP aminohydrolase | H2O + CTP + H+ → NH3 + UTP | cytosol | 3.5.4.13 | Dtur_0052 | -

Subsystem: Pyrimidine metabolism